AGORA2 Streptococcus agalactiae FSL S3 337: Glycolysis/gluconeogenesis
Organism: Streptococcus agalactiae FSL S3 337
34 reactions and 45 genes.

1. 6-phospho-beta-glucosidase, EC 3.2.1.86
   H2O + Salicin 6-phosphate → 2-(Hydroxymethyl)phenol + D-Glucose 6-phosphate  (cytosol)
   Genes: WP_000215675.1 or SAG0037_RS113170

2. alpha-D-Glucose 6-phosphate ketol-isomerase, EC 5.3.1.9
   D-Glucose 6-phosphate ⇌ beta-D-glucose 6-phosphate  (cytosol)
   Genes: QOR44_RS02235 [WP_000148892.1] or SAG0037_RS111120

3. beta-D-Glucose 6-phosphate ketol-isomerase, EC 5.3.1.9
   beta-D-glucose 6-phosphate ⇌ D-Fructose 6-phosphate  (cytosol)
   Genes: SAG0037_RS111120 or QOR44_RS02235 [WP_000148892.1]

4. Phosphofructokinase, EC 2.7.1.11
   ATP + D-Fructose 6-phosphate → ADP + D-Fructose 1,6-bisphosphate + H+  (cytosol)
   Genes: 1154795.3.1270_22.peg

5. Fructose-Bisphosphate Aldolase, EC 4.1.2.13
   D-Fructose 1,6-bisphosphate ⇌ Dihydroxyacetone phosphate + Glyceraldehyde 3-phosphate  (cytosol)
   Genes: 1154795.3.1959_5.peg

6. Triose-Phosphate Isomerase, EC 5.3.1.1
   Dihydroxyacetone phosphate ⇌ Glyceraldehyde 3-phosphate  (cytosol)
   Genes: 1154795.3.1646_45.peg

7. glyceraldehyde-3-phosphate dehydrogenase (NADP+) irreversible
   Glyceraldehyde 3-phosphate + H2O + NADP+ → 3-Phospho-D-glycerate + 2 H+ + NADPH  (cytosol)
   Genes: SAG0037_RS115560

8. Phosphoglycerate Kinase, EC 2.7.2.3
   3-Phospho-D-glycerate + ATP ⇌ 3-Phospho-D-glyceroyl phosphate + ADP  (cytosol)
   Genes: 1154795.3.171_30.peg

9. Glyceraldehyde-3-Phosphate Dehydrogenase, EC 1.2.1.12, 1.2.1.59
   Glyceraldehyde 3-phosphate + NAD+ + phosphate ⇌ 3-Phospho-D-glyceroyl phosphate + H+ + NADH  (cytosol)

10. D-Glyceraldehyde-3-phosphate:NADP+ oxidoreductase(phosphorylating), EC 1.2.1.13, 1.2.1.59
   Glyceraldehyde 3-phosphate + NADP+ + phosphate ⇌ 3-Phospho-D-glyceroyl phosphate + H+ + NADPH  (cytosol)
   Genes: 1154795.3.1178_12.peg

11. Phosphoglycerate Mutase, EC 5.4.2.1, 5.4.2.11, 5.4.2.12
   D-Glycerate 2-phosphate ⇌ 3-Phospho-D-glycerate  (cytosol)
   Genes: 1154795.3.1647_33.peg

12. Fructose-Bisphosphatase, EC 3.1.3.11
   D-Fructose 1,6-bisphosphate + H2O → D-Fructose 6-phosphate + phosphate  (cytosol)
   Genes: 1154795.3.528_9.peg

13. Glucose-6-Phosphate Isomerase, EC 5.3.1.9
   D-Glucose 6-phosphate ⇌ D-Fructose 6-phosphate  (cytosol)
   Genes: 1154795.3.2093_27.peg

14. Phosphoglucomutase, EC 5.4.2.2, 5.4.2.5, 5.4.2.8
   D-Glucose 1-phosphate ⇌ D-Glucose 6-phosphate  (cytosol)
   Genes: QOR44_RS02715 [WP_001106845.1] or SAG0037_RS119595 or QOR44_RS05340 [WP_000222547.1]

15. Salicin 6 phosphate glucohydrolase, EC 3.2.1.86
   H2O + Salicin 6-phosphate → 2-(Hydroxymethyl)phenol + beta-D-glucose 6-phosphate  (cytosol)
   Genes: (SAG0037_RS113170 or WP_000215675.1) or (SAG0037_RS113170 or WP_000215675.1)

16. Arbutin 6-phosphate glucohydrolase, EC 3.2.1.86
   Arbutin 6-phosphate + H2O → D-Glucose 6-phosphate + Hydroquinone  (cytosol)
   Genes: SAG0037_RS113170 or WP_000215675.1

17. Arbutin 6-phosphate glucohydrolase, EC 3.2.1.86
   Arbutin 6-phosphate + H2O → beta-D-glucose 6-phosphate + Hydroquinone  (cytosol)
   Genes: (WP_000215675.1 or SAG0037_RS113170) or (WP_000215675.1 or SAG0037_RS113170)

18. alcohol dehydrogenase (ethanol), EC 1.1.1.1, 1.1.1.71
   Ethanol + NAD+ ⇌ Acetaldehyde + H+ + NADH  (cytosol)
   Genes: (SAG0037_RS114105 or SAG0037_RS120220 or SAG0037_RS114100 or QOR44_RS07990 [WP_001200719.1]) or (QOR44_RS07990 [WP_001200719.1] or SAG0037_RS114100 or SAG0037_RS120220 or SAG0037_RS114105)

19. Aldehyde Dehydrogenase (Acetaldehyde, NAD), EC 1.2.1.3, 1.2.1.5
   Acetaldehyde + H2O + NAD+ → Acetate + 2 H+ + NADH  (cytosol)
   Genes: WP_000323650.1

20. Acetyl Coenzyme A Synthetase, EC 6.2.1.1
   Acetate + ATP + CoA → Acetyl-CoA + AMP + Diphosphate  (cytosol)

21. pyruvate dehydrogenase (dihydrolipoamide) reversible, EC 2.3.1.12
   S-Acetyldihydrolipoamide + CoA ⇌ Acetyl-CoA + dihydrolipoamide  (cytosol)
   Genes: SAG0037_RS115285

22. pyruvate dehydrogenase (dihydrolipoamide dehydrogenase), EC 1.8.1.4
   dihydrolipoamide + NAD+ → H+ + lipoamide + NADH  (cytosol)
   Genes: SAG0037_RS115280 or SAG0037_RS111740

23. aldehyde dehydrogenase D glyceraldehyde NAD
   D-Glyceraldehyde + H2O + NAD+ → D-glycerate + 2 H+ + NADH  (cytosol)
   Genes: WP_000323650.1

24. 6-phospho-beta-glucosidase, EC 3.2.1.86
   6-Phospho-beta-D-glucosyl-(1,4)-D-glucose + H2O → D-Glucose 6-phosphate + D-glucose  (cytosol)
   Genes: (SAG0037_RS113170 or WP_000215675.1) or (SAG0037_RS113170 or WP_000215675.1)

25. aldose 1-epimerase (glucose), reversible, EC 5.1.3.3
   beta D-glucose ⇌ D-glucose  (cytosol)
   Genes: QOR44_RS02455 [WP_000119699.1] or SAG0037_RS117545

26. Hexokinase (D-Glucose:ATP), EC 2.7.1.1, 2.7.1.2
   ATP + D-glucose → ADP + D-Glucose 6-phosphate + H+  (cytosol)
   Genes: SAG0037_RS112940 or QOR44_RS02610 [WP_000038547.1]

27. Enolase, EC 4.2.1.11
   D-Glycerate 2-phosphate ⇌ H2O + Phosphoenolpyruvate  (cytosol)
   Genes: 1154795.3.803_3.peg

28. Pyruvate Kinase, EC 2.7.1.40
   ADP + H+ + Phosphoenolpyruvate → ATP + Pyruvate  (cytosol)
   Genes: 1154795.3.1271_36.peg

29. L-Lactate Dehydrogenase, EC 1.1.1.27
   L-lactate + NAD+ ⇌ H+ + NADH + Pyruvate  (cytosol)
   Genes: (SAG0037_RS111815 or SAG0037_RS115040 or WP_000197060.1 or QOR44_RS04470 [WP_000127487.1]) or (SAG0037_RS115040 or WP_000197060.1 or QOR44_RS04470 [WP_000127487.1] or SAG0037_RS111815)

30. Pyruvate,phosphate dikinase., EC 2.7.9.1
   ATP + phosphate + Pyruvate → AMP + H+ + Phosphoenolpyruvate + Diphosphate  (cytosol)
   Genes: WP_000448266.1 or SAG0037_RS112380

31. fructose-1-phosphate kinase, EC 2.7.1.56
   ATP + D-Fructose 1-phosphate → ADP + D-Fructose 1,6-bisphosphate + H+  (cytosol)
   Genes: (WP_000640752.1 or SAG0037_RS116205) and (SAG0037_RS116385 or WP_000604238.1)

32. glucose-1-phosphate adenylyltransferase, EC 2.7.7.27
   ATP + D-Glucose 1-phosphate + H+ → ADP alpha-D-glucoside(2-) + Diphosphate  (cytosol)
   Genes: (SAG0037_RS115415 or WP_000787290.1) and SAG0037_RS115410

33. ATPD-glucose 6-phosphotransferase, EC 2.7.1.1
   ATP + beta D-glucose → ADP + beta-D-glucose 6-phosphate + H+  (cytosol)
   Genes: SAG0037_RS112940 or QOR44_RS02610 [WP_000038547.1]

34. Phosphofructokinase, EC 2.7.1.11
   ATP + D-Tagatose 6-phosphate → ADP + H+ + D-Tagatose 1,6-biphosphate  (cytosol)
   Genes: ((SAG0037_RS116385 or WP_000604238.1) and (WP_000640752.1 or SAG0037_RS116205)) or SAG0037_RS115125 or SAG0037_RS116635

Genes: WP_000215675.1, SAG0037_RS113170, SAG0037_RS114105, SAG0037_RS120220, SAG0037_RS114100, QOR44_RS07990, WP_000323650.1, SAG0037_RS115560, 1154795.3.803_3.peg, 1154795.3.1959_5.peg, 1154795.3.528_9.peg, WP_000640752.1, SAG0037_RS116205, SAG0037_RS116385, WP_000604238.1, QOR44_RS02235, SAG0037_RS111120, QOR44_RS02455, SAG0037_RS117545, 1154795.3.1178_12.peg, SAG0037_RS115415, WP_000787290.1, SAG0037_RS115410, SAG0037_RS112940, QOR44_RS02610, SAG0037_RS111815, SAG0037_RS115040, WP_000197060.1, QOR44_RS04470, SAG0037_RS115285, SAG0037_RS115280, SAG0037_RS111740, 1154795.3.1270_22.peg, SAG0037_RS115125, SAG0037_RS116635, 1154795.3.2093_27.peg, 1154795.3.171_30.peg, 1154795.3.1647_33.peg, QOR44_RS02715, SAG0037_RS119595, QOR44_RS05340, WP_000448266.1, SAG0037_RS112380, 1154795.3.1271_36.peg, 1154795.3.1646_45.peg